One subsystem of SRR9274829.asm1 (Gibbons-Lab/2021_microbiome_course_data), a genome-scale metabolic model of an organism or community that the file does not name: 13 reactions and 7 genes.
The model file names no subsystems; reactions are grouped by the subsystem or pathway that their identifiers have in BiGG, VMH, KEGG or MetaCyc, so a group may be only a fragment of its pathway.

reaction | equation | compartment | EC | gene rule | PMID
N-acetylglucosamine kinase | N-Acetyl-D-glucosamine + ATP => N-Acetyl-D-glucosamine 6-phosphate + ADP + H+ | cytosol | 2.7.1.59 | - | -
D-alanine-D-alanine dipeptidase | D-Alanyl-D-alanine + H2O => 2 D-Alanine | cytosol | 3.4.13.22 | k141_25_61 | -
L-alanyl-gamma-L-glutamate peptidase | L-alanine-L-glutamate + H2O => L-Alanine + L-Glutamate | cytosol | 3.4.13.18 | - | -
Murein D,D-endopeptidase (murein3px4p) (periplasm) | H2O + Two disacharide linked murein units, tripeptide crosslinked tetrapeptide (A2pm->D-ala) (middle of chain) => Two linked disacharide tetrapeptide and tripeptide murein units (uncrosslinked, middle of chain) | periplasm | - | - | -
Murein lytic transglycosylase (murein4p3p) (periplasm) | Two linked disacharide tetrapeptide and tripeptide murein units (uncrosslinked, middle of chain) => N-Acetyl-D-glucosamine(anhydrous)N-Acetylmuramyl-tripeptide + N-Acetyl-D-glucosamine(anhydrous)N-Acetylmuramyl-tetrapeptide | periplasm | - | - | -
N-Acetyl-D-glucosamine(anhydrous)N-Acetylmuramyl-tripeptide amidase (periplasm) | N-Acetyl-D-glucosamine(anhydrous)N-Acetylmuramyl-tripeptide + H2O => L-alanine-D-glutamate-meso-2,6-diaminoheptanedioate + N-Acetyl-D-glucosamine(anhydrous)N-Acetylmuramic acid | periplasm | - | - | -
Tripeptide (LalaDgluMdap) transport via ABC system (periplasm) | L-alanine-D-glutamate-meso-2,6-diaminoheptanedioate [periplasm] + ATP [cytosol] + H2O [cytosol] => L-alanine-D-glutamate-meso-2,6-diaminoheptanedioate [cytosol] + ADP [cytosol] + H+ [cytosol] + Phosphate [cytosol] | several | - | k141_15_53 or (k141_0_77 and k141_15_53) or (k141_0_77 and k141_0_78 and k141_15_53) or (k141_0_77 and k141_13_29 and k141_15_53) or (k141_13_29 and k141_15_15 and k141_15_53) | -
UDP-N-acetylmuramate:L-alanyl-gamma-D-glutamyl-meso-diaminopimelate ligase | L-alanine-D-glutamate-meso-2,6-diaminoheptanedioate + ATP + UDP-N-acetylmuramate => ADP + H+ + Phosphate + UDP-N-acetylmuramoyl-L-alanyl-D-gamma-glutamyl-meso-2,6-diaminopimelate | cytosol | - | k141_44_15 | -
N-Acetyl-D-glucosamine(anhydrous)N-Acetylmuramyl-tetrapeptide amidase (periplasm) | N-Acetyl-D-glucosamine(anhydrous)N-Acetylmuramyl-tetrapeptide + H2O => L-alanine-D-glutamate-meso-2,6-diaminoheptanedioate-D-alanine + N-Acetyl-D-glucosamine(anhydrous)N-Acetylmuramic acid | periplasm | - | - | -
Tetrapeptide (LalaDgluMdapDala) transport via ABC system (periplasm) | L-alanine-D-glutamate-meso-2,6-diaminoheptanedioate-D-alanine [periplasm] + ATP [cytosol] + H2O [cytosol] => L-alanine-D-glutamate-meso-2,6-diaminoheptanedioate-D-alanine [cytosol] + ADP [cytosol] + H+ [cytosol] + Phosphate [cytosol] | several | - | k141_15_53 or (k141_0_77 and k141_15_53) or (k141_0_77 and k141_0_78 and k141_15_53) or (k141_0_78 and k141_15_15 and k141_15_53) | -
UDP-N-acetylmuramate:L-alanyl-gamma-D-glutamyl-meso-diaminopimelate-D-alanine ligase | L-alanine-D-glutamate-meso-2,6-diaminoheptanedioate-D-alanine + ATP + UDP-N-acetylmuramate => ADP + H+ + Phosphate + UDP-N-acetylmuramoyl-L-alanyl-D-gamma-glutamyl-meso-2,6-diaminopimelate-D-alanine | cytosol | - | k141_44_15 | -
UDP-N-acetylmuramoyl-L-alanyl-D-gamma-glutamyl-meso-2,6-diaminopimelate-D-alanine L,D-carboxypeptidase | H2O + UDP-N-acetylmuramoyl-L-alanyl-D-gamma-glutamyl-meso-2,6-diaminopimelate-D-alanine => D-Alanine + UDP-N-acetylmuramoyl-L-alanyl-D-gamma-glutamyl-meso-2,6-diaminopimelate | cytosol | - | - | -
Murein L,D-endopeptidase (murein5px3p) (periplasm) | H2O + Two disacharide linked murein units, pentapeptide corsslinked tripeptide (A2pm->A2pm) (middle of chain) => Two linked disacharide pentapeptide and tripeptide murein units (uncrosslinked, middle of chain) | periplasm | - | - | -

Subsystem: Murein Recycling